AGORA2 Enterococcus faecium 1231410: Aminosugar metabolism
Organism: Enterococcus faecium 1231410
16 reactions and 24 genes.

1. N-Acetylglucosamine Kinase (ACGAMK), EC 2.7.1.59
   N-acetyl-D-glucosamine + ATP => N-acetyl-D-glucosamine 6-phosphate(2-) + ADP + proton  (cytosol)

2. Phosphoacetylglucosamine Mutase (ACGAMPM), EC 5.4.2.3
   N-acetyl-D-glucosamine 6-phosphate(2-) <=> N-Acetyl-D-glucosamine 1-phosphate  (cytosol)
   Genes: deoB [WP_002289199.1] or EFTG_RS13240

3. UDP-N-Acetylglucosamine Diphosphorylase (UAGDP), EC 2.7.7.23
   N-Acetyl-D-glucosamine 1-phosphate + proton + UTP => Diphosphate + UDP-N-acetyl-alpha-D-glucosamine(2-)  (cytosol)
   Genes: 565660.4.2407_5_4.peg

4. UDP-N-acetylglucosamine 2-epimerase (UAG2E), EC 5.1.3.14
   UDP-N-acetyl-alpha-D-glucosamine(2-) <=> UDP-N-acetyl-D-mannosamine  (cytosol)
   Genes: WP_002289362.1

5. beta-1,4-N-acetylmannosaminyltransferase (UACMAMAT), EC 2.4.1.187
   UDP-N-acetyl-D-mannosamine + Undecaprenyl diphospho N-acetyl-glucosamine <=> N-Acetyl-beta-D-mannosaminyl-1,4-N-acetyl-D- glucosaminyldiphosphoundecaprenol + proton + UDP  (cytosol)

6. UDP-N-acetyl-D-glucosamine 2-epimerase (Hydrolysis) (UAG2EMA), EC 3.2.1.183, 5.1.3.14, 5.1.3.7
   Water + UDP-N-acetyl-alpha-D-glucosamine(2-) <=> N-acetyl-D-mannosamine + proton + UDP  (cytosol)
   Genes: WP_002289362.1

7. N-acetylneuraminate synthase (ACNAMS), EC 2.5.1.56, 4.1.3.19
   N-acetyl-D-mannosamine + Water + Phosphoenolpyruvate => N-acetylneuraminate + hydrogenphosphate  (cytosol)
   Genes: (WP_002292874.1 or EFTG_RS17385) or metK [WP_002289731.1]

8. N-Acetyl-D-Mannosamine Kinase (AMANK), EC 2.7.1.60
   N-acetyl-D-mannosamine + ATP => N-acetyl-D-mannosamine 6-phosphate(2-) + ADP + proton  (cytosol)
   Genes: EFTG_RS12310 or WP_002296582.1

9. N-Acetylneuraminate 9-Phosphate Pyruvate-Lyase (Pyruvate-Phosphorylating) (ACNAM9PL), EC 2.5.1.57
   N-acetyl-D-mannosamine 6-phosphate(2-) + Water + Phosphoenolpyruvate => N-Acetylneuraminate 9-phosphate + hydrogenphosphate  (cytosol)
   Genes: metK [WP_002289731.1]

10. N-acetylmannosamine 6-phosphate epimerase (AMANAPEr), EC 5.1.3.9
   N-acetyl-D-mannosamine 6-phosphate(2-) <=> N-acetyl-D-glucosamine 6-phosphate(2-)  (cytosol)
   Genes: WP_002343856.1 or EFTG_RS07785 or EFTG_RS19610

11. N-Acetylglucosamine-6-Phosphate Deacetylase (AGDC), EC 3.5.1.25
   N-acetyl-D-glucosamine 6-phosphate(2-) + Water => Acetate + D-Glucosamine 6-phosphate  (cytosol)
   Genes: nagA [WP_002289803.1] or EFTG_RS09085

12. Glucosamine-6-Phosphate Deaminase (G6PDA), EC 3.5.99.6
   D-Glucosamine 6-phosphate + Water => D-Fructose 6-phosphate + Ammonium  (cytosol)
   Genes: EFTG_RS15360 or nagB [WP_002287787.1]

13. Glutamine-Fructose-6-Phosphate Transaminase (GF6PTA), EC 2.6.1.16
   D-Fructose 6-phosphate + L-glutamine => D-Glucosamine 6-phosphate + L-glutamate  (cytosol)
   Genes: 565660.4.582.peg

14. UDP-N-Acetylglucosamine 4-Epimerase (UAG4E), EC 5.1.3.7
   UDP-N-acetyl-alpha-D-glucosamine(2-) <=> UDP-N-acetyl-D-galactosamine(2-)  (cytosol)
   Genes: WP_002289372.1 or EFTG_RS06735 or EFTG_RS17350

15. UDP-N-acetylglucosamine 1-carboxyvinyltransferase (EC 2.5.1.7) (UAGCVT_r)
   Phosphoenolpyruvate + UDP-N-acetyl-alpha-D-glucosamine(2-) <=> hydrogenphosphate + UDP-N-acetyl-3-O-(1-carboxyvinyl)-D-glucosamine  (cytosol)
   Genes: WP_002311269.1 or EFTG_RS12290 or E6A31_RS03120 [WP_002294056.1] or EFTG_RS11015

16. UDPglucosamine 4-epimerase (G4E)
   UDP-glucosamine <=> UDP-galactosamine  (cytosol)
   Genes: EFTG_RS17350 or EFTG_RS06735 or WP_002289372.1

Genes: deoB, EFTG_RS13240, metK, WP_002292874.1, EFTG_RS17385, nagA, EFTG_RS09085, WP_002343856.1, EFTG_RS07785, EFTG_RS19610, EFTG_RS12310, WP_002296582.1, EFTG_RS17350, EFTG_RS06735, WP_002289372.1, EFTG_RS15360, nagB, 565660.4.582.peg, WP_002289362.1, WP_002311269.1, EFTG_RS12290, E6A31_RS03120, EFTG_RS11015, 565660.4.2407_5_4.peg